Generated from BioCyc Pathway/Genome Database (bernardnguyen/RetSynth): Reactions with no subsystem (part 32 of 43)
Organism: an organism or community that the file does not name
8972 reactions and 2146 genes.

6712. RXN0-7206-CPD-12663//CPD-12663.21.
   2,5-dihydroxybenzoate 2-O-beta-D-glucoside [CCO-PERI-BAC] <=> 2,5-dihydroxybenzoate 2-O-beta-D-glucoside [CCO-EXTRACELLULAR]
   Genes: (b0929) or (b2215) or (b0241)

6713. RXN0-7206-CPD-12628//CPD-12628.21.
   salicylate 2-O-beta-D-glucoside [CCO-PERI-BAC] <=> salicylate 2-O-beta-D-glucoside [CCO-EXTRACELLULAR]
   Genes: (b0929) or (b2215) or (b0241)

6714. RXN0-7206-CPD-8973//CPD-8973.19.
   methyl parathion [CCO-PERI-BAC] <=> methyl parathion [CCO-EXTRACELLULAR]
   Genes: (b0929) or (b2215) or (b0241)

6715. RXN0-7206-AMINO-PARATHION//AMINO-PARATHION.33.
   amino-parathion [CCO-PERI-BAC] <=> amino-parathion [CCO-EXTRACELLULAR]
   Genes: (b0929) or (b2215) or (b0241)

6716. RXN0-7206-PARATHION//PARATHION.21.
   parathion [CCO-PERI-BAC] <=> parathion [CCO-EXTRACELLULAR]
   Genes: (b0929) or (b2215) or (b0241)

6717. RXN0-7206-CPD-9107//CPD-9107.19.
   o-phenylenediamine [CCO-PERI-BAC] <=> o-phenylenediamine [CCO-EXTRACELLULAR]
   Genes: (b0929) or (b2215) or (b0241)

6718. RXN0-7206-CPD-7367//CPD-7367.19.
   3-amino-4-hydroxybenzaldehyde [CCO-PERI-BAC] <=> 3-amino-4-hydroxybenzaldehyde [CCO-EXTRACELLULAR]
   Genes: (b0929) or (b2215) or (b0241)

6719. RXN0-7206-CPD-19192//CPD-19192.21.
   2-naphthylamine [CCO-PERI-BAC] <=> 2-naphthylamine [CCO-EXTRACELLULAR]
   Genes: (b0929) or (b2215) or (b0241)

6720. RXN0-7206-CPD-18953//CPD-18953.21.
   2-methylaniline [CCO-PERI-BAC] <=> 2-methylaniline [CCO-EXTRACELLULAR]
   Genes: (b0929) or (b2215) or (b0241)

6721. RXN0-7206-CPD-16769//CPD-16769.21.
   4-aminoacetophenone [CCO-PERI-BAC] <=> 4-aminoacetophenone [CCO-EXTRACELLULAR]
   Genes: (b0929) or (b2215) or (b0241)

6722. RXN0-7206-CPD-14873//CPD-14873.21.
   3-amino-4-hydroxybenzoate [CCO-PERI-BAC] <=> 3-amino-4-hydroxybenzoate [CCO-EXTRACELLULAR]
   Genes: (b0929) or (b2215) or (b0241)

6723. RXN0-7206-CPD-10808//CPD-10808.21.
   2-amino-5-formylamino-6-(5-phospho-D-ribosylamino)pyrimidin-4(3H)-one [CCO-PERI-BAC] <=> 2-amino-5-formylamino-6-(5-phospho-D-ribosylamino)pyrimidin-4(3H)-one [CCO-EXTRACELLULAR]
   Genes: (b0929) or (b2215) or (b0241)

6724. RXN0-7206-ANILINE//ANILINE.17.
   aniline [CCO-PERI-BAC] <=> aniline [CCO-EXTRACELLULAR]
   Genes: (b0929) or (b2215) or (b0241)

6725. RXN0-7206-CPD-10427//CPD-10427.21.
   4-aminobenzenesulfonate [CCO-PERI-BAC] <=> 4-aminobenzenesulfonate [CCO-EXTRACELLULAR]
   Genes: (b0929) or (b2215) or (b0241)

6726. RXN0-7206-CPD-9156//CPD-9156.19.
   1-chloro-4-hydroxylaminobenzene [CCO-PERI-BAC] <=> 1-chloro-4-hydroxylaminobenzene [CCO-EXTRACELLULAR]
   Genes: (b0929) or (b2215) or (b0241)

6727. RXN0-7206-N-ACETYL-SEROTONIN//N-ACETYL-SEROTONIN.39.
   N-acetyl-serotonin [CCO-PERI-BAC] <=> N-acetyl-serotonin [CCO-EXTRACELLULAR]
   Genes: (b0929) or (b2215) or (b0241)

6728. RXN0-7206-SEROTONIN//SEROTONIN.21.
   serotonin [CCO-PERI-BAC] <=> serotonin [CCO-EXTRACELLULAR]
   Genes: (b0929) or (b2215) or (b0241)

6729. RXN0-7206-TYRAMINE//TYRAMINE.19.
   tyramine [CCO-PERI-BAC] <=> tyramine [CCO-EXTRACELLULAR]
   Genes: (b0929) or (b2215) or (b0241)

6730. RXN0-7206-PHENYLETHYLAMINE//PHENYLETHYLAMINE.35.
   2-phenylethylamine [CCO-PERI-BAC] <=> 2-phenylethylamine [CCO-EXTRACELLULAR]
   Genes: (b0929) or (b2215) or (b0241)

6731. RXN0-7206-PHENYLACETALDEHYDE//PHENYLACETALDEHYDE.39.
   phenylacetaldehyde [CCO-PERI-BAC] <=> phenylacetaldehyde [CCO-EXTRACELLULAR]
   Genes: (b0929) or (b2215) or (b0241)

6732. RXN0-7206-HYDRPHENYLAC-CPD//HYDRPHENYLAC-CPD.35.
   (4-hydroxyphenyl)acetaldehyde [CCO-PERI-BAC] <=> (4-hydroxyphenyl)acetaldehyde [CCO-EXTRACELLULAR]
   Genes: (b0929) or (b2215) or (b0241)

6733. RXN0-7206-CPD-8773//CPD-8773.19.
   4-methylbenzaldehyde [CCO-PERI-BAC] <=> 4-methylbenzaldehyde [CCO-EXTRACELLULAR]
   Genes: (b0929) or (b2215) or (b0241)

6734. RXN0-7206-CPD-8489//CPD-8489.19.
   isovanillin [CCO-PERI-BAC] <=> isovanillin [CCO-EXTRACELLULAR]
   Genes: (b0929) or (b2215) or (b0241)

6735. RXN0-7206-CPD-7616//CPD-7616.19.
   3,4-dihydroxybenzaldehyde [CCO-PERI-BAC] <=> 3,4-dihydroxybenzaldehyde [CCO-EXTRACELLULAR]
   Genes: (b0929) or (b2215) or (b0241)

6736. RXN0-7206-CPD-7614//CPD-7614.19.
   1-naphthaldehyde [CCO-PERI-BAC] <=> 1-naphthaldehyde [CCO-EXTRACELLULAR]
   Genes: (b0929) or (b2215) or (b0241)

6737. RXN0-7206-CPD-19228//CPD-19228.21.
   benzenepropanal [CCO-PERI-BAC] <=> benzenepropanal [CCO-EXTRACELLULAR]
   Genes: (b0929) or (b2215) or (b0241)

6738. RXN0-7206-CPD-19226//CPD-19226.21.
   terephthalaldehyde [CCO-PERI-BAC] <=> terephthalaldehyde [CCO-EXTRACELLULAR]
   Genes: (b0929) or (b2215) or (b0241)

6739. RXN0-7206-CPD-12426//CPD-12426.21.
   4-trans-(N,N-dimethylamino)cinnamaldehyde [CCO-PERI-BAC] <=> 4-trans-(N,N-dimethylamino)cinnamaldehyde [CCO-EXTRACELLULAR]
   Genes: (b0929) or (b2215) or (b0241)

6740. RXN0-7206-CPD-1003//CPD-1003.19.
   p-cumic aldehyde [CCO-PERI-BAC] <=> p-cumic aldehyde [CCO-EXTRACELLULAR]
   Genes: (b0929) or (b2215) or (b0241)

6741. RXN0-7206-CINNAMALDEHYDE//CINNAMALDEHYDE.31.
   cinnamaldehyde [CCO-PERI-BAC] <=> cinnamaldehyde [CCO-EXTRACELLULAR]
   Genes: (b0929) or (b2215) or (b0241)

6742. RXN0-7206-BENZALDEHYDE//BENZALDEHYDE.27.
   benzaldehyde [CCO-PERI-BAC] <=> benzaldehyde [CCO-EXTRACELLULAR]
   Genes: (b0929) or (b2215) or (b0241)

6743. RXN0-7206-CPD-703//CPD-703.17.
   4-nitrobenzaldehyde [CCO-PERI-BAC] <=> 4-nitrobenzaldehyde [CCO-EXTRACELLULAR]
   Genes: (b0929) or (b2215) or (b0241)

6744. RXN0-7206-PHENOL//PHENOL.15.
   phenol [CCO-PERI-BAC] <=> phenol [CCO-EXTRACELLULAR]
   Genes: (b0929) or (b2215) or (b0241)

6745. RXN0-7206-ORCINOL-CPD//ORCINOL-CPD.25.
   orcinol [CCO-PERI-BAC] <=> orcinol [CCO-EXTRACELLULAR]
   Genes: (b0929) or (b2215) or (b0241)

6746. RXN0-7206-CPD-9130//CPD-9130.19.
   2-amino-3-methylphenol [CCO-PERI-BAC] <=> 2-amino-3-methylphenol [CCO-EXTRACELLULAR]
   Genes: (b0929) or (b2215) or (b0241)

6747. RXN0-7206-CPD-6483//CPD-6483.19.
   chavicol [CCO-PERI-BAC] <=> chavicol [CCO-EXTRACELLULAR]
   Genes: (b0929) or (b2215) or (b0241)

6748. RXN0-7206-CPD-259//CPD-259.17.
   4-aminophenol [CCO-PERI-BAC] <=> 4-aminophenol [CCO-EXTRACELLULAR]
   Genes: (b0929) or (b2215) or (b0241)

6749. RXN0-7206-CPD-19213//CPD-19213.21.
   2-acetylphloroglucinol [CCO-PERI-BAC] <=> 2-acetylphloroglucinol [CCO-EXTRACELLULAR]
   Genes: (b0929) or (b2215) or (b0241)

6750. RXN0-7206-CPD-18942//CPD-18942.21.
   2,6-bis-(1,1-dimethylethyl)-4-methylphenol [CCO-PERI-BAC] <=> 2,6-bis-(1,1-dimethylethyl)-4-methylphenol [CCO-EXTRACELLULAR]
   Genes: (b0929) or (b2215) or (b0241)

6751. RXN0-7206-CPD-18290//CPD-18290.21.
   4-hydroxy-3-methylbenzaldehyde [CCO-PERI-BAC] <=> 4-hydroxy-3-methylbenzaldehyde [CCO-EXTRACELLULAR]
   Genes: (b0929) or (b2215) or (b0241)

6752. RXN0-7206-CPD-18289//CPD-18289.21.
   4-hydroxy-3-methylbenzyl alcohol [CCO-PERI-BAC] <=> 4-hydroxy-3-methylbenzyl alcohol [CCO-EXTRACELLULAR]
   Genes: (b0929) or (b2215) or (b0241)

6753. RXN0-7206-CPD-18280//CPD-18280.21.
   2,4-xylenol [CCO-PERI-BAC] <=> 2,4-xylenol [CCO-EXTRACELLULAR]
   Genes: (b0929) or (b2215) or (b0241)

6754. RXN0-7206-CPD-18279//CPD-18279.21.
   3-hydroxy-5-methylbenzaldehyde [CCO-PERI-BAC] <=> 3-hydroxy-5-methylbenzaldehyde [CCO-EXTRACELLULAR]
   Genes: (b0929) or (b2215) or (b0241)

6755. RXN0-7206-CPD-18277//CPD-18277.21.
   3-(hydroxymethyl)-5-methylphenol [CCO-PERI-BAC] <=> 3-(hydroxymethyl)-5-methylphenol [CCO-EXTRACELLULAR]
   Genes: (b0929) or (b2215) or (b0241)

6756. RXN0-7206-CPD-18045//CPD-18045.21.
   2,4-diacetylphloroglucinol [CCO-PERI-BAC] <=> 2,4-diacetylphloroglucinol [CCO-EXTRACELLULAR]
   Genes: (b0929) or (b2215) or (b0241)

6757. RXN0-7206-CPD-16609//CPD-16609.21.
   2,5-xylenol [CCO-PERI-BAC] <=> 2,5-xylenol [CCO-EXTRACELLULAR]
   Genes: (b0929) or (b2215) or (b0241)

6758. RXN0-7206-CPD-16608//CPD-16608.21.
   3,5-xylenol [CCO-PERI-BAC] <=> 3,5-xylenol [CCO-EXTRACELLULAR]
   Genes: (b0929) or (b2215) or (b0241)

6759. RXN0-7206-CPD-13113//CPD-13113.21.
   (3-phenoxyphenyl)methanol [CCO-PERI-BAC] <=> (3-phenoxyphenyl)methanol [CCO-EXTRACELLULAR]
   Genes: (b0929) or (b2215) or (b0241)

6760. RXN0-7206-CPD-12326//CPD-12326.21.
   orcein [CCO-PERI-BAC] <=> orcein [CCO-EXTRACELLULAR]
   Genes: (b0929) or (b2215) or (b0241)

6761. RXN0-7206-CPD-12038//CPD-12038.21.
   6-hydroxy-2-(4-hydroxy-phenoxymethylene)-benzofuran-3-one [CCO-PERI-BAC] <=> 6-hydroxy-2-(4-hydroxy-phenoxymethylene)-benzofuran-3-one [CCO-EXTRACELLULAR]
   Genes: (b0929) or (b2215) or (b0241)

6762. RXN0-7206-CPD-12037//CPD-12037.21.
   hispidol [CCO-PERI-BAC] <=> hispidol [CCO-EXTRACELLULAR]
   Genes: (b0929) or (b2215) or (b0241)

6763. RXN0-7206-CPD-12036//CPD-12036.21.
   6-hydroxy-2-(6-oxo-1-oxaspiro[2.5]octa-4,7-dien-2-yl)-1-benzofuran-3-one [CCO-PERI-BAC] <=> 6-hydroxy-2-(6-oxo-1-oxaspiro[2.5]octa-4,7-dien-2-yl)-1-benzofuran-3-one [CCO-EXTRACELLULAR]
   Genes: (b0929) or (b2215) or (b0241)

6764. RXN0-7206-CPD-12033//CPD-12033.21.
   6-hydroxy-2-[hydroxy-(4-hydroxyphenyl)methyl]-1-benzofuran-3-one [CCO-PERI-BAC] <=> 6-hydroxy-2-[hydroxy-(4-hydroxyphenyl)methyl]-1-benzofuran-3-one [CCO-EXTRACELLULAR]
   Genes: (b0929) or (b2215) or (b0241)

6765. RXN0-7206-CPD-12032//CPD-12032.21.
   2-[hydroperoxy(4-hydroxyphenyl)methyl]-6-hydroxy-1-benzofuran-3-one [CCO-PERI-BAC] <=> 2-[hydroperoxy(4-hydroxyphenyl)methyl]-6-hydroxy-1-benzofuran-3-one [CCO-EXTRACELLULAR]
   Genes: (b0929) or (b2215) or (b0241)

6766. RXN0-7206-CPD-10888//CPD-10888.21.
   3,4-dimethylphenol [CCO-PERI-BAC] <=> 3,4-dimethylphenol [CCO-EXTRACELLULAR]
   Genes: (b0929) or (b2215) or (b0241)

6767. RXN0-7206-CPD-10597//CPD-10597.21.
   S-1-(4-hydroxyphenyl)-ethanol [CCO-PERI-BAC] <=> S-1-(4-hydroxyphenyl)-ethanol [CCO-EXTRACELLULAR]
   Genes: (b0929) or (b2215) or (b0241)

6768. RXN0-7206-CPD-1002//CPD-1002.19.
   4-isopropylbenzyl alcohol [CCO-PERI-BAC] <=> 4-isopropylbenzyl alcohol [CCO-EXTRACELLULAR]
   Genes: (b0929) or (b2215) or (b0241)

6769. RXN0-7206-2-AMINOPHENOL//2-AMINOPHENOL.29.
   2-aminophenol [CCO-PERI-BAC] <=> 2-aminophenol [CCO-EXTRACELLULAR]
   Genes: (b0929) or (b2215) or (b0241)

6770. RXN0-7206-CPD-702//CPD-702.17.
   4-nitrobenzyl alcohol [CCO-PERI-BAC] <=> 4-nitrobenzyl alcohol [CCO-EXTRACELLULAR]
   Genes: (b0929) or (b2215) or (b0241)

6771. RXN0-7206-CPD-112//CPD-112.17.
   3-methylphenol [CCO-PERI-BAC] <=> 3-methylphenol [CCO-EXTRACELLULAR]
   Genes: (b0929) or (b2215) or (b0241)

6772. RXN0-7206-CPD-109//CPD-109.17.
   2-methylphenol [CCO-PERI-BAC] <=> 2-methylphenol [CCO-EXTRACELLULAR]
   Genes: (b0929) or (b2215) or (b0241)

6773. RXN0-7206-CPD-14641//CPD-14641.21.
   3-[(8Z,11Z)-pentadeca-8,11,14-trien-1-yl]phenol [CCO-PERI-BAC] <=> 3-[(8Z,11Z)-pentadeca-8,11,14-trien-1-yl]phenol [CCO-EXTRACELLULAR]
   Genes: (b0929) or (b2215) or (b0241)

6774. RXN0-7206-PHENYLACETONITRILE//PHENYLACETONITRILE.39.
   phenylacetonitrile [CCO-PERI-BAC] <=> phenylacetonitrile [CCO-EXTRACELLULAR]
   Genes: (b0929) or (b2215) or (b0241)

6775. RXN0-7206-CPD0-1031//CPD0-1031.21.
   chlorothalonil [CCO-PERI-BAC] <=> chlorothalonil [CCO-EXTRACELLULAR]
   Genes: (b0929) or (b2215) or (b0241)

6776. RXN0-7206-CPD-7970//CPD-7970.19.
   carbonylcyanide m-chlorophenylhydrazone [CCO-PERI-BAC] <=> carbonylcyanide m-chlorophenylhydrazone [CCO-EXTRACELLULAR]
   Genes: (b0929) or (b2215) or (b0241)

6777. RXN0-7206-CPD-19250//CPD-19250.21.
   benzoyl cyanide [CCO-PERI-BAC] <=> benzoyl cyanide [CCO-EXTRACELLULAR]
   Genes: (b0929) or (b2215) or (b0241)

6778. RXN0-7206-CPD-15582//CPD-15582.21.
   benzonitrile [CCO-PERI-BAC] <=> benzonitrile [CCO-EXTRACELLULAR]
   Genes: (b0929) or (b2215) or (b0241)

6779. RXN0-7206-CPD-14673//CPD-14673.21.
   3-phenylpropionitrile [CCO-PERI-BAC] <=> 3-phenylpropionitrile [CCO-EXTRACELLULAR]
   Genes: (b0929) or (b2215) or (b0241)

6780. RXN0-7206-CPD-12889//CPD-12889.21.
   p-hydroxymandelonitrile [CCO-PERI-BAC] <=> p-hydroxymandelonitrile [CCO-EXTRACELLULAR]
   Genes: (b0929) or (b2215) or (b0241)

6781. RXN0-7206-CPD-12599//CPD-12599.21.
   2-naphthyl isocyanide [CCO-PERI-BAC] <=> 2-naphthyl isocyanide [CCO-EXTRACELLULAR]
   Genes: (b0929) or (b2215) or (b0241)

6782. RXN0-7206-CPD-12596//CPD-12596.21.
   benzyl isocyanide [CCO-PERI-BAC] <=> benzyl isocyanide [CCO-EXTRACELLULAR]
   Genes: (b0929) or (b2215) or (b0241)

6783. RXN0-7206-CPD-12383//CPD-12383.21.
   phenylacetonitrile oxide [CCO-PERI-BAC] <=> phenylacetonitrile oxide [CCO-EXTRACELLULAR]
   Genes: (b0929) or (b2215) or (b0241)

6784. RXN0-7206-CPD-1074//CPD-1074.19.
   4-hydroxyphenylacetonitrile [CCO-PERI-BAC] <=> 4-hydroxyphenylacetonitrile [CCO-EXTRACELLULAR]
   Genes: (b0929) or (b2215) or (b0241)

6785. RXN0-7206-4-CHLOROPHENYLACETONITRILE//4-CHLOROPHENYLACETONITRILE.55.
   4-chlorophenylacetonitrile [CCO-PERI-BAC] <=> 4-chlorophenylacetonitrile [CCO-EXTRACELLULAR]
   Genes: (b0929) or (b2215) or (b0241)

6786. RXN0-7206-CPD0-1642//CPD0-1642.21.
   2-nitro-5-thiocyanobenzoate [CCO-PERI-BAC] <=> 2-nitro-5-thiocyanobenzoate [CCO-EXTRACELLULAR]
   Genes: (b0929) or (b2215) or (b0241)

6787. RXN0-7206-CPD-12702//CPD-12702.21.
   (R)-mandelonitrile [CCO-PERI-BAC] <=> (R)-mandelonitrile [CCO-EXTRACELLULAR]
   Genes: (b0929) or (b2215) or (b0241)

6788. RXN0-7206-CPD-12701//CPD-12701.21.
   (S)-mandelonitrile [CCO-PERI-BAC] <=> (S)-mandelonitrile [CCO-EXTRACELLULAR]
   Genes: (b0929) or (b2215) or (b0241)

6789. RXN0-7206-CPD-648//CPD-648.17.
   (S)-4-hydroxymandelonitrile [CCO-PERI-BAC] <=> (S)-4-hydroxymandelonitrile [CCO-EXTRACELLULAR]
   Genes: (b0929) or (b2215) or (b0241)

6790. RXN0-7206-CPD-14593//CPD-14593.21.
   3,4-dihydroxymandelonitrile beta-D-glucoside [CCO-PERI-BAC] <=> 3,4-dihydroxymandelonitrile beta-D-glucoside [CCO-EXTRACELLULAR]
   Genes: (b0929) or (b2215) or (b0241)

6791. RXN0-7206-CPD-14592//CPD-14592.21.
   (R)-3,4-dihydroxymandelonitrile [CCO-PERI-BAC] <=> (R)-3,4-dihydroxymandelonitrile [CCO-EXTRACELLULAR]
   Genes: (b0929) or (b2215) or (b0241)

6792. RXN0-7206-CPD-14590//CPD-14590.21.
   (R)-4-hydroxymandelonitrile [CCO-PERI-BAC] <=> (R)-4-hydroxymandelonitrile [CCO-EXTRACELLULAR]
   Genes: (b0929) or (b2215) or (b0241)

6793. RXN0-7206-VANILLATE//VANILLATE.21.
   vanillate [CCO-PERI-BAC] <=> vanillate [CCO-EXTRACELLULAR]
   Genes: (b0929) or (b2215) or (b0241)

6794. RXN0-7206-CPD-9149//CPD-9149.19.
   5-methyl-picolinate [CCO-PERI-BAC] <=> 5-methyl-picolinate [CCO-EXTRACELLULAR]
   Genes: (b0929) or (b2215) or (b0241)

6795. RXN0-7206-CPD-7615//CPD-7615.19.
   1-naphthoate [CCO-PERI-BAC] <=> 1-naphthoate [CCO-EXTRACELLULAR]
   Genes: (b0929) or (b2215) or (b0241)

6796. RXN0-7206-CPD-721//CPD-721.17.
   3-O-methylgallate [CCO-PERI-BAC] <=> 3-O-methylgallate [CCO-EXTRACELLULAR]
   Genes: (b0929) or (b2215) or (b0241)

6797. RXN0-7206-CPD-674//CPD-674.17.
   trans-cinnamate [CCO-PERI-BAC] <=> trans-cinnamate [CCO-EXTRACELLULAR]
   Genes: (b0929) or (b2215) or (b0241)

6798. RXN0-7206-CPD-16911//CPD-16911.21.
   2-hydroxy-5-methyl-1-naphthoate [CCO-PERI-BAC] <=> 2-hydroxy-5-methyl-1-naphthoate [CCO-EXTRACELLULAR]
   Genes: (b0929) or (b2215) or (b0241)

6799. RXN0-7206-CPD-16579//CPD-16579.21.
   2-O-acetyl-3-O-trans-coutarate [CCO-PERI-BAC] <=> 2-O-acetyl-3-O-trans-coutarate [CCO-EXTRACELLULAR]
   Genes: (b0929) or (b2215) or (b0241)

6800. RXN0-7206-CPD-16578//CPD-16578.21.
   trans-coutarate [CCO-PERI-BAC] <=> trans-coutarate [CCO-EXTRACELLULAR]
   Genes: (b0929) or (b2215) or (b0241)

6801. RXN0-7206-CPD-16521//CPD-16521.21.
   2-hydroxy-7-methoxy-5-methyl-1-naphthoyl-CoA [CCO-PERI-BAC] <=> 2-hydroxy-7-methoxy-5-methyl-1-naphthoyl-CoA [CCO-EXTRACELLULAR]
   Genes: (b0929) or (b2215) or (b0241)

6802. RXN0-7206-CPD-16519//CPD-16519.21.
   2-hydroxy-7-methoxy-5-methyl-1-naphthoate [CCO-PERI-BAC] <=> 2-hydroxy-7-methoxy-5-methyl-1-naphthoate [CCO-EXTRACELLULAR]
   Genes: (b0929) or (b2215) or (b0241)

6803. RXN0-7206-CPD-16518//CPD-16518.21.
   2,7-dihydroxy-5-methyl-1-naphthoate [CCO-PERI-BAC] <=> 2,7-dihydroxy-5-methyl-1-naphthoate [CCO-EXTRACELLULAR]
   Genes: (b0929) or (b2215) or (b0241)

6804. RXN0-7206-CPD-16516//CPD-16516.21.
   3-methoxy-5-methyl-1-naphthoate [CCO-PERI-BAC] <=> 3-methoxy-5-methyl-1-naphthoate [CCO-EXTRACELLULAR]
   Genes: (b0929) or (b2215) or (b0241)

6805. RXN0-7206-CPD-16515//CPD-16515.21.
   3-hydroxy-5-methyl-1-naphthoate [CCO-PERI-BAC] <=> 3-hydroxy-5-methyl-1-naphthoate [CCO-EXTRACELLULAR]
   Genes: (b0929) or (b2215) or (b0241)

6806. RXN0-7206-CPD-16514//CPD-16514.21.
   5-methyl-1-naphthoate [CCO-PERI-BAC] <=> 5-methyl-1-naphthoate [CCO-EXTRACELLULAR]
   Genes: (b0929) or (b2215) or (b0241)

6807. RXN0-7206-CPD-15325//CPD-15325.21.
   2-benzyl-3-oxobutanedioate [CCO-PERI-BAC] <=> 2-benzyl-3-oxobutanedioate [CCO-EXTRACELLULAR]
   Genes: (b0929) or (b2215) or (b0241)

6808. RXN0-7206-CPD-15324//CPD-15324.21.
   2-benzyl-3-hydroxybutanedioate [CCO-PERI-BAC] <=> 2-benzyl-3-hydroxybutanedioate [CCO-EXTRACELLULAR]
   Genes: (b0929) or (b2215) or (b0241)

6809. RXN0-7206-CPD-15323//CPD-15323.21.
   2-benzyl-2-hydroxybutanedioate [CCO-PERI-BAC] <=> 2-benzyl-2-hydroxybutanedioate [CCO-EXTRACELLULAR]
   Genes: (b0929) or (b2215) or (b0241)

6810. RXN0-7206-CPD-11952//CPD-11952.21.
   dihydroxyphenyl-5-methyloxazoline-norspermidine-2,3-dihydroxybenzoate [CCO-PERI-BAC] <=> dihydroxyphenyl-5-methyloxazoline-norspermidine-2,3-dihydroxybenzoate [CCO-EXTRACELLULAR]
   Genes: (b0929) or (b2215) or (b0241)

6811. RXN0-7206-CPD-11950//CPD-11950.21.
   norspermidine-2,3-dihydroxybenzoate [CCO-PERI-BAC] <=> norspermidine-2,3-dihydroxybenzoate [CCO-EXTRACELLULAR]
   Genes: (b0929) or (b2215) or (b0241)

6812. RXN0-7206-CPD-11861//CPD-11861.21.
   OH-DDVA meta-cleavage product [CCO-PERI-BAC] <=> OH-DDVA meta-cleavage product [CCO-EXTRACELLULAR]
   Genes: (b0929) or (b2215) or (b0241)

6813. RXN0-7206-CPD-11860//CPD-11860.21.
   2,2',3-trihydroxy-3'-methoxy-5,5'-dicarboxybiphenyl [CCO-PERI-BAC] <=> 2,2',3-trihydroxy-3'-methoxy-5,5'-dicarboxybiphenyl [CCO-EXTRACELLULAR]
   Genes: (b0929) or (b2215) or (b0241)

6814. RXN0-7206-CPD-11859//CPD-11859.21.
   5,5'-dehydrodivanillate [CCO-PERI-BAC] <=> 5,5'-dehydrodivanillate [CCO-EXTRACELLULAR]
   Genes: (b0929) or (b2215) or (b0241)

6815. RXN0-7206-CPD-11853//CPD-11853.21.
   5-carboxyvanillate [CCO-PERI-BAC] <=> 5-carboxyvanillate [CCO-EXTRACELLULAR]
   Genes: (b0929) or (b2215) or (b0241)

6816. RXN0-7206-CPD-11222//CPD-11222.21.
   5-chloroprotocatechuate [CCO-PERI-BAC] <=> 5-chloroprotocatechuate [CCO-EXTRACELLULAR]
   Genes: (b0929) or (b2215) or (b0241)

6817. RXN0-7206-CPD-110//CPD-110.17.
   salicylate [CCO-PERI-BAC] <=> salicylate [CCO-EXTRACELLULAR]
   Genes: (b0929) or (b2215) or (b0241)

6818. RXN0-7206-CPD-15326//CPD-15326.21.
   2-oxo-4-phenylbutanoate [CCO-PERI-BAC] <=> 2-oxo-4-phenylbutanoate [CCO-EXTRACELLULAR]
   Genes: (b0929) or (b2215) or (b0241)

6819. RXN0-7206-PHENYLACETATE//PHENYLACETATE.29.
   phenylacetate [CCO-PERI-BAC] <=> phenylacetate [CCO-EXTRACELLULAR]
   Genes: (b0929) or (b2215) or (b0241)

6820. RXN0-7206-CPD-15518//CPD-15518.21.
   naproxen [CCO-PERI-BAC] <=> naproxen [CCO-EXTRACELLULAR]
   Genes: (b0929) or (b2215) or (b0241)

6821. RXN0-7206-3-PHENYLPROPIONATE//3-PHENYLPROPIONATE.39.
   3-phenylpropanoate [CCO-PERI-BAC] <=> 3-phenylpropanoate [CCO-EXTRACELLULAR]
   Genes: (b0929) or (b2215) or (b0241)

6822. RXN0-7206-3-HYDROXYPHENYL-PROPIONATE//3-HYDROXYPHENYL-PROPIONATE.55.
   3-(3-hydroxyphenyl)propanoate [CCO-PERI-BAC] <=> 3-(3-hydroxyphenyl)propanoate [CCO-EXTRACELLULAR]
   Genes: (b0929) or (b2215) or (b0241)

6823. RXN0-7206-CIS-P-COUMARATE//CIS-P-COUMARATE.33.
   cis-p-coumarate [CCO-PERI-BAC] <=> cis-p-coumarate [CCO-EXTRACELLULAR]
   Genes: (b0929) or (b2215) or (b0241)

6824. RXN0-7206-CPD-8479//CPD-8479.19.
   2-carboxyanthraquinone [CCO-PERI-BAC] <=> 2-carboxyanthraquinone [CCO-EXTRACELLULAR]
   Genes: (b0929) or (b2215) or (b0241)

6825. RXN0-7206-P-AMINO-BENZOATE//P-AMINO-BENZOATE.35.
   4-aminobenzoate [CCO-PERI-BAC] <=> 4-aminobenzoate [CCO-EXTRACELLULAR]
   Genes: (b0929) or (b2215) or (b0241)

6826. RXN0-7206-CPD-19404//CPD-19404.21.
   2,3-dihydroxy-4-toluate [CCO-PERI-BAC] <=> 2,3-dihydroxy-4-toluate [CCO-EXTRACELLULAR]
   Genes: (b0929) or (b2215) or (b0241)

6827. RXN0-7206-CPD-18294//CPD-18294.21.
   4-hydroxyisophthalate [CCO-PERI-BAC] <=> 4-hydroxyisophthalate [CCO-EXTRACELLULAR]
   Genes: (b0929) or (b2215) or (b0241)

6828. RXN0-7206-CPD-18293//CPD-18293.21.
   4-hydroxy-3-(hydroxymethyl)-benzoate [CCO-PERI-BAC] <=> 4-hydroxy-3-(hydroxymethyl)-benzoate [CCO-EXTRACELLULAR]
   Genes: (b0929) or (b2215) or (b0241)

6829. RXN0-7206-CPD-18292//CPD-18292.21.
   3-formyl-4-hydroxybenzoate [CCO-PERI-BAC] <=> 3-formyl-4-hydroxybenzoate [CCO-EXTRACELLULAR]
   Genes: (b0929) or (b2215) or (b0241)

6830. RXN0-7206-CPD-18291//CPD-18291.21.
   4-hydroxy-3-methylbenzoate [CCO-PERI-BAC] <=> 4-hydroxy-3-methylbenzoate [CCO-EXTRACELLULAR]
   Genes: (b0929) or (b2215) or (b0241)

6831. RXN0-7206-CPD-18275//CPD-18275.21.
   3-hydroxy-5-methyl-benzoate [CCO-PERI-BAC] <=> 3-hydroxy-5-methyl-benzoate [CCO-EXTRACELLULAR]
   Genes: (b0929) or (b2215) or (b0241)

6832. RXN0-7206-CPD-18274//CPD-18274.21.
   3-hydroxy-4-methyl-benzoate [CCO-PERI-BAC] <=> 3-hydroxy-4-methyl-benzoate [CCO-EXTRACELLULAR]
   Genes: (b0929) or (b2215) or (b0241)

6833. RXN0-7206-CPD-15283//CPD-15283.21.
   1-O-4-hydroxybenzoyl-beta-D-glucose [CCO-PERI-BAC] <=> 1-O-4-hydroxybenzoyl-beta-D-glucose [CCO-EXTRACELLULAR]
   Genes: (b0929) or (b2215) or (b0241)

6834. RXN0-7206-CPD-15216//CPD-15216.21.
   4-amino-3-methoxybenzoate [CCO-PERI-BAC] <=> 4-amino-3-methoxybenzoate [CCO-EXTRACELLULAR]
   Genes: (b0929) or (b2215) or (b0241)

6835. RXN0-7206-CPD-14380//CPD-14380.21.
   2-methoxybenzoate [CCO-PERI-BAC] <=> 2-methoxybenzoate [CCO-EXTRACELLULAR]
   Genes: (b0929) or (b2215) or (b0241)

6836. RXN0-7206-BENZOATE//BENZOATE.19.
   benzoate [CCO-PERI-BAC] <=> benzoate [CCO-EXTRACELLULAR]
   Genes: (b0929) or (b2215) or (b0241)

6837. RXN0-7206-3-HYDROXYBENZOATE//3-HYDROXYBENZOATE.37.
   3-hydroxybenzoate [CCO-PERI-BAC] <=> 3-hydroxybenzoate [CCO-EXTRACELLULAR]
   Genes: (b0929) or (b2215) or (b0241)

6838. RXN0-7206-CPD-14756//CPD-14756.21.
   methylthiobenzoate [CCO-PERI-BAC] <=> methylthiobenzoate [CCO-EXTRACELLULAR]
   Genes: (b0929) or (b2215) or (b0241)

6839. RXN0-7206-CPD-14746//CPD-14746.21.
   thiobenzoate [CCO-PERI-BAC] <=> thiobenzoate [CCO-EXTRACELLULAR]
   Genes: (b0929) or (b2215) or (b0241)

6840. RXN0-7206-CPD-8775//CPD-8775.19.
   m-toluate [CCO-PERI-BAC] <=> m-toluate [CCO-EXTRACELLULAR]
   Genes: (b0929) or (b2215) or (b0241)

6841. RXN0-7206-CPD-47//CPD-47.15.
   orsellinate [CCO-PERI-BAC] <=> orsellinate [CCO-EXTRACELLULAR]
   Genes: (b0929) or (b2215) or (b0241)

6842. RXN0-7206-CPD-17316//CPD-17316.21.
   3,5-dimethylorsellinate [CCO-PERI-BAC] <=> 3,5-dimethylorsellinate [CCO-EXTRACELLULAR]
   Genes: (b0929) or (b2215) or (b0241)

6843. RXN0-7206-CPD-10574//CPD-10574.21.
   2-methylbenzoate [CCO-PERI-BAC] <=> 2-methylbenzoate [CCO-EXTRACELLULAR]
   Genes: (b0929) or (b2215) or (b0241)

6844. RXN0-7206-4-TOLUENECARBOXYLATE//4-TOLUENECARBOXYLATE.43.
   4-toluenecarboxylate [CCO-PERI-BAC] <=> 4-toluenecarboxylate [CCO-EXTRACELLULAR]
   Genes: (b0929) or (b2215) or (b0241)

6845. RXN0-7206-CPD-17085//CPD-17085.21.
   (4R)-perillate [CCO-PERI-BAC] <=> (4R)-perillate [CCO-EXTRACELLULAR]
   Genes: (b0929) or (b2215) or (b0241)

6846. RXN0-7206-CPD-14640//CPD-14640.21.
   2-hydroxy-6-[(8Z,11Z)-pentadeca-8,11,14-trienyl]benzoate [CCO-PERI-BAC] <=> 2-hydroxy-6-[(8Z,11Z)-pentadeca-8,11,14-trienyl]benzoate [CCO-EXTRACELLULAR]
   Genes: (b0929) or (b2215) or (b0241)

6847. RXN0-7206-CPD-9903//CPD-9903.19.
   3,4-dihydroxy-5-all-trans-heptaprenylbenzoate [CCO-PERI-BAC] <=> 3,4-dihydroxy-5-all-trans-heptaprenylbenzoate [CCO-EXTRACELLULAR]
   Genes: (b0929) or (b2215) or (b0241)

6848. RXN0-7206-CPD-9896//CPD-9896.19.
   3,4-dihydroxy-5-all-trans-nonaprenylbenzoate [CCO-PERI-BAC] <=> 3,4-dihydroxy-5-all-trans-nonaprenylbenzoate [CCO-EXTRACELLULAR]
   Genes: (b0929) or (b2215) or (b0241)

6849. RXN0-7206-CPD-9895//CPD-9895.19.
   3,4-dihydroxy-5-all-trans-decaprenylbenzoate [CCO-PERI-BAC] <=> 3,4-dihydroxy-5-all-trans-decaprenylbenzoate [CCO-EXTRACELLULAR]
   Genes: (b0929) or (b2215) or (b0241)

6850. RXN0-7206-CPD-9894//CPD-9894.19.
   3,4-dihydroxy-5-all-trans-octaprenylbenzoate [CCO-PERI-BAC] <=> 3,4-dihydroxy-5-all-trans-octaprenylbenzoate [CCO-EXTRACELLULAR]
   Genes: (b0929) or (b2215) or (b0241)

6851. RXN0-7206-3-HEXAPRENYL-45-DIHYDROXYBENZOATE//3-HEXAPRENYL-45-DIHYDROXYBENZOATE.69.
   3,4-dihydroxy-5-all-trans-hexaprenylbenzoate [CCO-PERI-BAC] <=> 3,4-dihydroxy-5-all-trans-hexaprenylbenzoate [CCO-EXTRACELLULAR]
   Genes: (b0929) or (b2215) or (b0241)

6852. RXN0-7206-CPD-9904//CPD-9904.19.
   3-methoxy-4-hydroxy-5-all-trans-heptaprenylbenzoate [CCO-PERI-BAC] <=> 3-methoxy-4-hydroxy-5-all-trans-heptaprenylbenzoate [CCO-EXTRACELLULAR]
   Genes: (b0929) or (b2215) or (b0241)

6853. RXN0-7206-CPD-9899//CPD-9899.19.
   3-methoxy-4-hydroxy-5-all-trans-octaprenylbenzoate [CCO-PERI-BAC] <=> 3-methoxy-4-hydroxy-5-all-trans-octaprenylbenzoate [CCO-EXTRACELLULAR]
   Genes: (b0929) or (b2215) or (b0241)

6854. RXN0-7206-CPD-9898//CPD-9898.19.
   3-methoxy-4-hydroxy-5-all-trans-nonaprenylbenzoate [CCO-PERI-BAC] <=> 3-methoxy-4-hydroxy-5-all-trans-nonaprenylbenzoate [CCO-EXTRACELLULAR]
   Genes: (b0929) or (b2215) or (b0241)

6855. RXN0-7206-CPD-9897//CPD-9897.19.
   3-methoxy-4-hydroxy-5-all-trans-decaprenylbenzoate [CCO-PERI-BAC] <=> 3-methoxy-4-hydroxy-5-all-trans-decaprenylbenzoate [CCO-EXTRACELLULAR]
   Genes: (b0929) or (b2215) or (b0241)

6856. RXN0-7206-3-HEXAPRENYL-4-HYDROXY-5-METHOXYBENZOATE//3-HEXAPRENYL-4-HYDROXY-5-METHOXYBENZOATE.83.
   3-methoxy-4-hydroxy-5-all-trans-hexaprenylbenzoate [CCO-PERI-BAC] <=> 3-methoxy-4-hydroxy-5-all-trans-hexaprenylbenzoate [CCO-EXTRACELLULAR]
   Genes: (b0929) or (b2215) or (b0241)

6857. proton transport via diffusion (extracellular to periplasm)
   ferric coprogen [CCO-EXTRACELLULAR] => ferric coprogen [CCO-PERI-BAC]
   Genes: b1102 and b3005 and b3006 and b1252

6858. coprogen transport via ABC system (periplasm), EC 3.6.3.34
   ferric coprogen [CCO-PERI-BAC] + ATP [CCO-CYTOSOL] + H2O [CCO-CYTOSOL] => ferric coprogen [CCO-CYTOSOL] + ADP [CCO-CYTOSOL] + phosphate [CCO-CYTOSOL] + H+ [CCO-CYTOSOL]
   Genes: b0151 and b0153 and b0152

6859. RXN-15011, EC 2.4.2.58
   UDP-beta-L-arabinofuranose + a [protein]-trans-4-hydroxy-L-proline <=> a [protein]-O-(beta-L-arabinofuranosyl)-trans-4-hydroxy-L-proline + UDP + H+  (CCO-CYTOSOL)
   Genes: AT5G25265

6860. 1.14.13.94-RXN-CPD-7235/NADH/OXYGEN-MOLECULE/PROTON//CPD-7236/NAD/WATER.57.
   lithocholate + NADH + oxygen + H+ => 6-beta-hydroxylithocholate + NAD+ + H2O  (CCO-CYTOSOL)

6861. 1.14.13.94-RXN-CPD-7235/NADPH/OXYGEN-MOLECULE/PROTON//CPD-7236/NADP/WATER.59.
   lithocholate + NADPH + oxygen + H+ => 6-beta-hydroxylithocholate + NADP+ + H2O  (CCO-CYTOSOL)

6862. RXN-16431, EC 5.1.3.36
   a [heparosan]-beta-D-glucuronate <=> an [acharan]-alpha-L-iduronate  (CCO-CYTOSOL)
   Genes: LC028065

6863. RXN-13227
   S-adenosyl-L-methionine + an N-terminal-PPK-[protein] => S-adenosyl-L-homocysteine + an N terminal N-methyl-PPK-[protein] + H+  (CCO-CYTOSOL)
   Genes: HS07515

6864. RXN-13228
   S-adenosyl-L-methionine + an N terminal N-methyl-PPK-[protein] => S-adenosyl-L-homocysteine + an N terminal N,N-dimethyl-PPK-[protein] + H+  (CCO-CYTOSOL)
   Genes: HS07515

6865. RXN-12763-HYDROXYNAPHTHOATE/NADH/OXYGEN-MOLECULE/PROTON//NAPHTHALENE-12-DIOL/CARBON-DIOXIDE/NAD/WATER.92., EC 1.14.13.135
   1-hydroxy-2-naphthoate + NADH + oxygen + 2 H+ => naphthalene-1,2-diol + CO2 + NAD+ + H2O  (CCO-CYTOSOL)

6866. RXN-12763-HYDROXYNAPHTHOATE/NADPH/OXYGEN-MOLECULE/PROTON//NAPHTHALENE-12-DIOL/CARBON-DIOXIDE/NADP/WATER.94., EC 1.14.13.135
   1-hydroxy-2-naphthoate + NADPH + oxygen + 2 H+ => naphthalene-1,2-diol + CO2 + NADP+ + H2O  (CCO-CYTOSOL)

6867. 3.1.3.77-RXN
   5-(methylthio)-2,3-dioxopentyl 1-phosphate + H2O => H+ + 1,2-dihydroxy-5-(methylthio)pent-1-en-3-one + phosphate  (CCO-CYTOSOL)
   Genes: (G-865) or (AT5G53850)

6868. RXN-14610-CPD-15452/WATER//CPD-15462/ALPHA-GLUCOSE.41.
   ginsenoside Rc + H2O => ginsenoside C-Mc1 + alpha-D-glucopyranose  (CCO-CYTOSOL)
   Genes: (G-17628) or ()

6869. RXN-14610-CPD-15452/WATER//CPD-15462/GLC.31.
   ginsenoside Rc + H2O => ginsenoside C-Mc1 + beta-D-glucopyranose  (CCO-CYTOSOL)
   Genes: (G-17628) or ()

6870. RXN-14610
   ginsenoside Rc + H2O => ginsenoside C-Mc1 + D-glucopyranose  (CCO-CYTOSOL)
   Genes: (G-17628) or ()

6871. streptothricin hydrolase, EC 3.5.2.19
   streptothricin F + H2O <=> streptothricin F acid  (CCO-CYTOSOL)
   Genes: G-12247

6872. L-Glutamine-ABC transport, EC 3.6.3.21
   ATP [CCO-CYTOSOL] + L-glutamine [CCO-PERI-BAC] + H2O [CCO-CYTOSOL] => ADP [CCO-CYTOSOL] + phosphate [CCO-CYTOSOL] + L-glutamine [CCO-CYTOSOL] + H+ [CCO-CYTOSOL]
   Genes: b0809 and b0810 and b0811

6873. 3.1.4.43-RXN
   sn-glycero-3-phospho-1-inositol + H2O => H+ + 1D-myo-inositol 1-monophosphate + glycerol  (CCO-CYTOSOL)

6874. RXN-14628-CPD-15442/WATER//CPD-15448/CPD0-1112/ALPHA-GLUCOSE.51., EC 3.2.1.194
   ginsenoside Re + 2 H2O => ginsenoside F1 + beta-L-rhamnopyranose + alpha-D-glucopyranose  (CCO-CYTOSOL)

6875. RXN-14628-CPD-15442/WATER//CPD-15448/CPD0-1112/GLC.41., EC 3.2.1.194
   ginsenoside Re + 2 H2O => ginsenoside F1 + beta-L-rhamnopyranose + beta-D-glucopyranose  (CCO-CYTOSOL)

6876. RXN-14628-CPD-15442/WATER//CPD-15448/CPD0-1112/Glucopyranose.51., EC 3.2.1.194
   ginsenoside Re + 2 H2O => ginsenoside F1 + beta-L-rhamnopyranose + D-glucopyranose  (CCO-CYTOSOL)

6877. RXN-14628-CPD-15442/WATER//CPD-15448/RHAMNOSE/ALPHA-GLUCOSE.50., EC 3.2.1.194
   ginsenoside Re + 2 H2O => ginsenoside F1 + alpha-L-rhamnopyranose + alpha-D-glucopyranose  (CCO-CYTOSOL)

6878. RXN-14628-CPD-15442/WATER//CPD-15448/RHAMNOSE/GLC.40., EC 3.2.1.194
   ginsenoside Re + 2 H2O => ginsenoside F1 + alpha-L-rhamnopyranose + beta-D-glucopyranose  (CCO-CYTOSOL)

6879. RXN-14628-CPD-15442/WATER//CPD-15448/RHAMNOSE/Glucopyranose.50., EC 3.2.1.194
   ginsenoside Re + 2 H2O => ginsenoside F1 + alpha-L-rhamnopyranose + D-glucopyranose  (CCO-CYTOSOL)

6880. RXN-14628-CPD-15442/WATER//CPD-15448/L-rhamnopyranose/ALPHA-GLUCOSE.58., EC 3.2.1.194
   ginsenoside Re + 2 H2O => ginsenoside F1 + L-Rhamnose + alpha-D-glucopyranose  (CCO-CYTOSOL)

6881. RXN-14628-CPD-15442/WATER//CPD-15448/L-rhamnopyranose/GLC.48., EC 3.2.1.194
   ginsenoside Re + 2 H2O => ginsenoside F1 + L-Rhamnose + beta-D-glucopyranose  (CCO-CYTOSOL)

6882. RXN-14628, EC 3.2.1.194
   ginsenoside Re + 2 H2O => ginsenoside F1 + L-Rhamnose + D-glucopyranose  (CCO-CYTOSOL)

6883. RXNQT-4366, EC 3.1.1.1
   methylsalicylate + H2O => H+ + salicylate + methanol  (CCO-CYTOSOL)

6884. RXN0-2943
   2,3-dihydroxybenzoate + oxygen => 2 H+ + 2-carboxymuconate  (CCO-PERI-BAC)
   Genes: b0123

6885. Thiamin-ABC transport
   ATP [CCO-CYTOSOL] + thiamine [CCO-PERI-BAC] + H2O [CCO-CYTOSOL] => ADP [CCO-CYTOSOL] + phosphate [CCO-CYTOSOL] + thiamine [CCO-CYTOSOL] + H+ [CCO-CYTOSOL]

6886. Thiamin:oxygen 5-oxidoreductase, EC 1.1.3.23
   thiamine + H2O + 2 oxygen => H+ + thiamine acetate + 2 hydrogen peroxide  (CCO-CYTOSOL)

6887. Japanese radish peroxidase, EC 1.11.1.7
   2 a phenolic donor + hydrogen peroxide => 2 a phenoxyl radical of a phenolic donor + 2 H2O  (CCO-CYTOSOL)
   Genes: (AT5G34850) or (G-11598) or ()

6888. (-)-alpha-cedrene synthase, EC 4.2.3.-
   (2E,6E)-farnesyl diphosphate => (-)-alpha-cedrene + diphosphate  (CCO-CYTOSOL)

6889. (2E,6E)-farnesyl-diphosphate diphosphate-lyase (cyclizing, (+)-epi-alpha-bisabolol-forming), EC 4.2.3.138
   (2E,6E)-farnesyl diphosphate + H2O => (+)-epi-alpha-bisabolol + diphosphate  (CCO-CYTOSOL)

6890. 15-tetracosenoate-CoA ligase, EC 6.2.1.3
   (15Z)-tetracosenoate + coenzyme A + ATP => (Z)-15-tetracosenoyl-CoA + diphosphate + AMP  (CCO-CYTOSOL)
   Genes: (YER015W) or (AT2G47240)

6891. (2E,6E)-farnesyl-diphosphate diphosphate-lyase (cyclizing, avermitilol-forming), EC 4.2.3.96
   (2E,6E)-farnesyl diphosphate + H2O => avermitilol + diphosphate  (CCO-CYTOSOL)

6892. RXN-17932
   GTP + an [RNA 3'-phosphate cyclase]-L-histidine => a 5'-guanosyl [RNA 3'-phosphate cyclase]-Ntau-phosphono-L-histidine + diphosphate  (CCO-CYTOSOL)

6893. TRANS-RXN-94A.cp
   Na+ [CCO-PERI-BAC] + melibiose [CCO-PERI-BAC] => Na+ [CCO-CYTOSOL] + melibiose [CCO-CYTOSOL]
   Genes: b4120

6894. (+)-sativene synthase, EC 4.2.3.129
   (2E,6E)-farnesyl diphosphate => (+)-sativene + diphosphate  (CCO-CYTOSOL)
   Genes: AG5

6895. 5-N-acyl-L-ornithine-ester hydrolase, EC 3.1.1.48
   an N5-acyl-L-ornithine-ester + H2O => an N5-acyl-L-ornithine + an alcohol + H+  (CCO-CYTOSOL)

6896. 5-Amino-4-chloro-2-(2,3-dihydroxyphenyl)-3(2H)-pyridazinone, EC 1.13.11.36
   oxygen + 5-amino-4-chloro-2-(2,3-dihydroxyphenyl)-3(2H)-pyridazinone => 2 H+ + 5-amino-4-chloro-2-(2-hydroxymuconoyl)-3(2H)-pyridazinone  (CCO-CYTOSOL)

6897. Quorum-quenching N-acyl-homoserine lactonase, EC 3.1.1.81
   VAI-1 + H2O => H+ + N-(3-oxohexanoyl)-L-homoserine  (CCO-CYTOSOL)
   Genes: G-11157

6898. RXN-17495, EC 3.1.3.62
   D-myo-inositol (1,2,3,4,5)-pentakisphosphate + H2O => D-myo-inositol (2,3,4,5) tetrakisphosphate + phosphate  (CCI-PERI-BAC-GN)
   Genes: b0980

6899. RXN-17489, EC 3.1.3.62
   D-myo-inositol (2,3,4,5) tetrakisphosphate + H2O => D-myo-inositol (2,4,5) trisphosphate + phosphate  (CCI-PERI-BAC-GN)
   Genes: b0980

6900. RXN-17490, EC 3.1.3.62
   D-myo-inositol (2,4,5) trisphosphate + H2O => D-myo-inositol (2,5) bisphosphate + phosphate  (CCI-PERI-BAC-GN)
   Genes: b0980

6901. RXN-17493, EC 3.1.3.62
   D-myo-inositol (2,5) bisphosphate + H2O => 1D-myo-inositol 2-monophosphate + phosphate  (CCI-PERI-BAC-GN)
   Genes: b0980

6902. rxn11684, EC 2.5.1.96
   2 (2E,6E)-farnesyl diphosphate <=> 15-cis-4,4'-diapophytoene + 2 diphosphate  (CCO-CYTOSOL)
   Genes: G-10585

6903. RXN-15614
   15-cis-4,4'-diapophytoene + 3 FAD + 3 H+ <=> all-trans-4,4'-diaponeurosporene + 3 FADH2  (CCO-CYTOSOL)
   Genes: (G-12594) or (G-10587)

6904. 15-cis-4,4'-diapophytoene:FAD oxidoreductase, EC 1.3.8.2
   4 H+ + 15-cis-4,4'-diapophytoene + 4 FAD <=> all-trans-4,4'-diapolycopene + 4 FADH2  (CCO-CYTOSOL)
   Genes: G-12594

6905. sesquisabinene synthase, EC 4.2.3.-
   (2E,6E)-farnesyl diphosphate => sesquisabinene + diphosphate  (CCO-CYTOSOL)
   Genes: G-9837

6906. 2.4.1.78-RXN
   UDP-alpha-D-glucose + an isoprenoid monophosphate => a polyprenylphosphate-glucose + UDP  (CCO-CYTOSOL)

6907. 18S rRNA (pseudouridine1191-N1)-methyltransferase, EC 2.1.1.260
   S-adenosyl-L-methionine + an 18S rRNA pseudouridine1191 => S-adenosyl-L-homocysteine + an 18S rRNA N1-methylpseudouridine1191 + H+  (CCO-CYTOSOL)

6908. RXN-17513
   an [F-actin]-L-methionine47 + NADPH + oxygen + H+ <=> an [F-actin]-L-methionine47-S-oxide + NADP+ + H2O  (CCO-CYTOSOL)

6909. TRANS-RXN0-265.cp
   an aromatic amino acid [CCO-CYTOSOL] => an aromatic amino acid [CCO-PERI-BAC]
   Genes: b1473

6910. TRANS-RXN0-265-CPD-402//CPD-402.17.
   N-methylanthranilate [CCO-CYTOSOL] => N-methylanthranilate [CCO-PERI-BAC]
   Genes: b1473

6911. TRANS-RXN0-265-CPD-3729//CPD-3729.19.
   O-phospho-D-tyrosine [CCO-CYTOSOL] => O-phospho-D-tyrosine [CCO-PERI-BAC]
   Genes: b1473

6912. TRANS-RXN0-265-CPD-16512//CPD-16512.21.
   3-hydroxy-5-methyl-L-tyrosine [CCO-CYTOSOL] => 3-hydroxy-5-methyl-L-tyrosine [CCO-PERI-BAC]
   Genes: b1473

6913. TRANS-RXN0-265-CPD-16454//CPD-16454.21.
   gamma-glutamylanilide diol [CCO-CYTOSOL] => gamma-glutamylanilide diol [CCO-PERI-BAC]
   Genes: b1473

6914. TRANS-RXN0-265-CPD-15475//CPD-15475.21.
   N5-phenyl-L-glutamine [CCO-CYTOSOL] => N5-phenyl-L-glutamine [CCO-PERI-BAC]
   Genes: b1473

6915. TRANS-RXN0-265-CPD-15345//CPD-15345.21.
   (2S,3S)-3-methyl-L-phenylalanine [CCO-CYTOSOL] => (2S,3S)-3-methyl-L-phenylalanine [CCO-PERI-BAC]
   Genes: b1473

6916. TRANS-RXN0-265-CPD-15322//CPD-15322.21.
   L-homophenylalanine [CCO-CYTOSOL] => L-homophenylalanine [CCO-PERI-BAC]
   Genes: b1473

6917. TRANS-RXN0-265-CPD66-101//CPD66-101.21.
   hawkinsin [CCO-CYTOSOL] => hawkinsin [CCO-PERI-BAC]
   Genes: b1473

6918. TRANS-RXN0-265-CPD-18029//CPD-18029.21.
   4O,5-dimethyl,3-hydroxy L-tyrosine [CCO-CYTOSOL] => 4O,5-dimethyl,3-hydroxy L-tyrosine [CCO-PERI-BAC]
   Genes: b1473

6919. TRANS-RXN0-265-CPD-14474//CPD-14474.21.
   (3R)-beta-phenylalanine [CCO-CYTOSOL] => (3R)-beta-phenylalanine [CCO-PERI-BAC]
   Genes: b1473

6920. TRANS-RXN0-265-CPD-15507//CPD-15507.21.
   beta-oxo-L-tyrosine [CCO-CYTOSOL] => beta-oxo-L-tyrosine [CCO-PERI-BAC]
   Genes: b1473

6921. TRANS-RXN0-265-CPD-15494//CPD-15494.21.
   (2Z)-2-amino-3-(3,4-dihydroxyphenyl)-3-hydroxyprop-2-enoate [CCO-CYTOSOL] => (2Z)-2-amino-3-(3,4-dihydroxyphenyl)-3-hydroxyprop-2-enoate [CCO-PERI-BAC]
   Genes: b1473

6922. TRANS-RXN0-265-CPD-15493//CPD-15493.21.
   (2Z)-2-amino-3-hydroxy-3-(4-hydroxyphenyl)prop-2-enoate [CCO-CYTOSOL] => (2Z)-2-amino-3-hydroxy-3-(4-hydroxyphenyl)prop-2-enoate [CCO-PERI-BAC]
   Genes: b1473

6923. 3.2.1.38-RXN
   a beta-D fucoside + H2O => beta-D-fucose + a non fucosylated fucose acceptor  (CCO-CYTOSOL)

6924. 3-phenylpropionate transport via diffusion (extracellular to periplasm)
   3-phenylpropanoate [CCO-PERI-BAC] => 3-phenylpropanoate [CCO-CYTOSOL]

6925. tetrachlorophenol,NADPH:oxygen oxidoreductase (hydroxylating), EC 1.14.13.50
   2,3,5,6-tetracholorophenol + NADPH + oxygen => tetrachlorohydroquinone + NADP+ + H2O  (CCO-CYTOSOL)

6926. glycolate transport via sodium symport (periplasm)
   glycolate [CCO-PERI-BAC] => glycolate [CCO-CYTOSOL]
   Genes: b4067

6927. RXN-10109, EC 5.5.1.7
   2,5-dichloro-4-methyl-muconolactone <=> 2,5-dichloro-3-methyl-muconate + H+  (CCO-CYTOSOL)

6928. Prenyl-diphosphate pyrophosphohydrolase, EC 3.1.7.1
   dimethylallyl diphosphate + H2O => diphosphate + isopentenol  (CCO-CYTOSOL)

6929. LONG-CHAIN-ENOYL-COA-HYDRATASE-RXN-CPD0-2253//CPD-10262/WATER.27., EC 4.2.1.74
   trans-octadec-2-enoyl-CoA + H2O => (S)-3-hydroxy-stearoyl-CoA  (CCO-CYTOSOL)
   Genes: (AT3G06860) or (HS01481) or () or () or () or (G-9338) or (AT4G29010) or (HS03720) or (HS05132) or (b2341) or (b3846)